One subsystem of AGORA2 Corynebacterium kroppenstedtii DSM 44385, a genome-scale metabolic model of Corynebacterium kroppenstedtii DSM 44385, version 2.01: 19 reactions and 18 genes.

- 1-Pyrroline-4-hydroxy-2-carboxylate + H2O + H+ <=> 2,5-Dioxopentanoate + Ammonium in the cytosol. 1-Pyrroline-4-hydroxy-2-carboxylate aminohydrolase (decyclizing) (EC 3.5.4.22), encoded by g.2752.peg.244.
- N-acetyl-L-glutamate(2-) + ATP => N-acetyl-L-gamma-glutamyl phosphate(3-) + ADP in the cytosol. acetylglutamate kinase (EC 2.7.2.8), encoded by 645127.4.863_19.peg.
- N(2)-acetyl-L-ornithine + Carbamoyl phosphate => N-Acetyl-L-citrulline + phosphate in the cytosol. N-acetylornithine carbamoyltransferase (EC 2.1.3.9), encoded by 645127.4.peg.866.
- N(2)-acetyl-L-ornithine + 2-Oxoglutarate <=> 2-acetamido-5-oxopentanoate + L-glutamate in the cytosol. acetylornithine transaminase (EC 2.6.1.11), encoded by 645127.4.862_7.peg.
- ATP + L-glutamate => ADP + L-Glutamate 5-phosphate in the cytosol. glutamate 5-kinase (EC 2.7.2.11), encoded by 645127.4.1392.peg.
- L-Glutamate 5-phosphate + H+ + NADPH <=> L-Glutamate 5-semialdehyde + NADP+ + phosphate in the cytosol. Glutamate-5-semialdehyde dehydrogenase, reversible (EC 1.2.1.41), encoded by 645127.4.1391.peg.
- L-arginine + H2O => L-citrulline + Ammonium in the cytosol. Arginine deiminase (EC 3.5.3.6), encoded by g.2752.peg.227 or g.2752.peg.227.
- 2-Oxoglutarate + erythro-4-hydroxy-L-glutamate(1-) => 4-hydroxy-2-oxoglutarate(2-) + L-glutamate in the cytosol. L-Erythro-4-Hydroxyglutamate:2-Oxoglutarate Aminotransferase (EC 2.6.1.1), encoded by g.2752.peg.1783.
- gamma-glutamyl-gamma-butyraldehyde + H2O + NADP+ <=> gamma-glutamyl-gamma aminobutyric acid + 2 H+ + NADPH in the cytosol. gamma-glutamyl-gamma aminobutyric acid dehydrogenase (EC 1.2.1.-), encoded by g.2752.peg.1126.
- gamma-glutamyl-gamma-butyraldehyde + H2O + NAD+ <=> gamma-glutamyl-gamma aminobutyric acid + 2 H+ + NADH in the cytosol. Gamma-glutamyl-gamma aminobutyric acid dehydrogenase, NAD (EC 1.2.1.-), encoded by g.2752.peg.1126.
- 5-Methylthioadenosine + H2O => 5-Methylthio-D-ribose + Adenine in the cytosol. methylthioadenosine nucleosidase (EC 3.2.2.16), encoded by g.2752.peg.693 and g.2752.peg.693.
- NADP+ + L-proline <=> 1-Pyrroline-5-carboxylate + 2 H+ + NADPH in the cytosol. L-ProlineNADP+ 5-oxidoreductase (EC 1.5.1.2), encoded by 645127.4.peg.1974.
- NAD+ + L-proline => 1-Pyrroline-5-carboxylate + 2 H+ + NADH in the cytosol. L-ProlineNAD+ 5-Oxidoreductase (EC 1.5.1.2, 1.5.99.8), encoded by g.2752.peg.1708.
- FAD + L-proline => 1-Pyrroline-5-carboxylate + FADH2 + H+ in the cytosol. Proline Dehydrogenase (EC 1.5.-.-, 1.5.99.8), encoded by g.2752.peg.1664.
- trans-4-hydroxy-L-proline + FAD <=> L-1-Pyrroline-3-hydroxy-5-carboxylate + FADH2 + H+ in the cytosol. Proline dehydrogenase (trans-4-Hydroxy-L-proline) (EC 1.5.99.8), encoded by g.2752.peg.1664.
- 2 H2O + 2 H+ + N2-Succinyl-L-arginine => CO2 + 2 Ammonium + N2-Succinyl-L-ornithine in the cytosol. Succinylarginine dihydrolase (EC 2.6.1.69), encoded by g.2752.peg.227.
- H2O + N-succinyl-L-citrulline => L-citrulline + H+ + Succinate in the cytosol. N-succinyl-L-citrulline desuccinylase (spontaneous), no gene assigned.
- Ornithine + Succinate => H2O + N2-Succinyl-L-ornithine in the cytosol. putative succinylornthine synthesis (hypothetical reaction), no gene assigned.
- H2O + 2 H+ + Urea => CO2 + 2 Ammonium in the cytosol. urease (EC 3.5.1.5), encoded by (g.2752.peg.2141 and g.2752.peg.2152 and g.2752.peg.2141) or (g.2752.peg.2070 and g.2752.peg.2126 and g.2752.peg.2174 and unknown gene).

Subsystem: Arginine and proline metabolism